AGORA2 Aggregatibacter aphrophilus W10433: Tetrahydrobiopterin metabolism
Organism: Aggregatibacter aphrophilus W10433
3 reactions and 2 genes.

- 6,7-dihydrobiopterin + H+ + NADH → NAD+ + 5,6,7,8-tetrahydrobiopterin in the cytosol. 6, 7-Dihydropteridine Reductase (EC 1.5.1.34), encoded by Aggregatibacter_aphrophilus_W10433__.RAST.CDS.818. MetaNetX MNXR97436.
- GTP + H2O → 7,8-dihydroneopterin 3-triphosphate(4-) + Formate + H+ in the cytosol. GTP Cyclohydrolase I (EC 3.5.4.16), encoded by Aggregatibacter_aphrophilus_W10433__.RAST.CDS.1752. Rhea 17476; KEGG R00424; MetaNetX MNXR100453.
- 6,7-dihydrobiopterin + H+ + NADPH → NADP+ + 5,6,7,8-tetrahydrobiopterin in the cytosol. NADPH:6, 7-Dihydropteridine Oxidoreductase Ec:1.5.1.34, encoded by Aggregatibacter_aphrophilus_W10433__.RAST.CDS.818. MetaNetX MNXR105334.